One subsystem of BiGGr 562_64249, a genome-scale metabolic model of Escherichia coli (genome 562.64249): 3 reactions and 2 genes.
The model file names no subsystems; reactions are grouped by the subsystem or pathway that their identifiers have in BiGG, VMH, KEGG or MetaCyc, so a group may be only a fragment of its pathway.

- GTP(4-) → 3',5'-cyclic GMP(1-) + diphosphate(3-) in the cytosol. guanylate cyclase (EC 4.6.1.1, 4.6.1.2), no gene assigned. Rhea 13665.
- guanosine 3'-diphosphate 5'-triphosphate(7-) + H2O → hydron + phosphate + guanosine 3',5'-bis(diphosphate)(6-) in the cytosol. guanosine-5'-triphosphate,3'-diphosphate diphosphatase (EC 3.6.1.11, 3.6.1.40), encoded by PAGKAEPF_03327. Rhea 13073.
- guanine + H2O + hydron → ammonium + 7H-xanthine in the cytosol. guanine deaminase (EC 3.5.4.3), encoded by PAGKAEPF_02394.

Subsystem: Purine metabolism